guanosine ribonucleotides de novo biosynthesis in an organism or community that the file does not name
Subsystem of output_pathwaytools_CFT073 (PaulineGHG/aucomana), a genome-scale metabolic model of an organism or community that the file does not name. It holds 4 reactions and 4 genes.

reaction | equation | compartment | EC | gene rule | PMID
Nucleoside diphosphate kinase | GDP + ATP => ADP + GTP | cytosol | - | c3041 | -
Inosine-5'-monophosphate dehydrogenase | NAD+ + IMP + H2O <=> XMP + NADH + H+ | cytosol | - | c3027 | -
GMP synthase (glutamine-hydrolyzing) | L-glutamine + XMP + H2O + ATP => 2 H+ + L-glutamate + GMP + diphosphate + AMP | cytosol | - | c3026 | -
Guanylate kinase | ATP + GMP <=> ADP + GDP | cytosol | - | c4473 | -